One subsystem of Path2Models BMID000000142016, a genome-scale metabolic model of Sulfolobus islandicus (strain Y.N.15.51 / Yellowstone #2): 12 reactions and 9 genes.
The model assigns no subsystems; reactions are grouped by the KEGG pathway of their KEGG reaction, so a group may be only a fragment of its pathway. Arrows are two-way because the pipeline did not curate directions.

1. GTP 8,9-hydrolase, EC 3.5.4.16
   H(+) + H2O + GTP ⇌ Formamidopyrimidine nucleoside triphosphate  (intracellular)
   Genes: folE

2. formamidopyrimidine nucleoside triphosphate amidohydrolase, EC 3.5.4.16
   H2O + Formamidopyrimidine nucleoside triphosphate ⇌ 2 H(+) + formate + triaminopyrimidine triphosphate  (intracellular)
   Genes: folE

3. 2,5-Diaminopyrimidine nucleoside triphosphate mutase, EC 3.5.4.16
   H(+) + triaminopyrimidine triphosphate ⇌ 2,5-Diamino-6-(5'-triphosphoryl-3',4'-trihydroxy-2'-oxopentyl)- amino-4-oxopyrimidine  (intracellular)
   Genes: folE

4. 2-Amino-4-hydroxy-6-(erythro-1,2,3-trihydroxypropyl) dihydropteridine triphosphate hydrolase, EC 3.5.4.16
   H(+) + H2O + 7,8-dihydroneopterin 3'-triphosphate(4-) ⇌ 2,5-Diamino-6-(5'-triphosphoryl-3',4'-trihydroxy-2'-oxopentyl)- amino-4-oxopyrimidine  (intracellular)
   Genes: folE

5. GTP 8,9-lyase (cyclic pyranopterin monophosphate-forming), EC 4.1.99.18
   H2O + GTP ⇌ diphosphate(3-) + cyclic pyranopterin monophosphate hydrate  (intracellular)
   Genes: moaA or moaC

6. R09395
   cyclic pyranopterin monophosphate hydrate + 2 a sulfur acceptor ⇌ Molybdopterin  (intracellular)
   Genes: YN1551_RS13375

7. 2-amino-4-hydroxy-6-hydroxymethyl-7,8-dihydropteridine-diphosphate:4-aminobenzoate 2-amino-4-hydroxydihydropteridine-6-methenyltransferase, EC 2.5.1.15
   2-Amino-4-hydroxy-6-hydroxymethyl-7,8-dihydropteridine diphosphate + 4-aminobenzoate ⇌ diphosphate(3-) + 7,8-dihydropteroate  (intracellular)
   Genes: MetaCyc_GHVO_2914_MONOMER

8. 7-carboxy-7-carbaguanine:ammonia ligase (ADP-forming), EC 6.3.4.20
   H(+) + H2O + 7-cyano-7-deazaguanine + ADP + phosphate ⇌ NH4(+) + ATP + 7-carboxy-7-deazaguanine  (intracellular)
   Genes: queC or YN1551_RS06015

9. 4-amino-4-deoxychorismate pyruvate-lyase, EC 4.1.3.38
   H(+) + pyruvate + 4-aminobenzoate ⇌ 4-amino-4-deoxychorismate(1-)  (intracellular)

10. chorismate:L-glutamine aminotransferase, EC 2.6.1.85
   chorismate(2-) + L-glutamine zwitterion ⇌ 4-amino-4-deoxychorismate(1-) + L-glutamate  (intracellular)
   Genes: MetaCyc_GHVO_1320_MONOMER

11. 2-amino-4-hydroxy-6-(erythro-1,2,3-trihydroxypropyl) dihydropteridine triphosphate lyase, EC 4.2.3.12
   H(+) + triphosphate(4-) + 6-pyruvoyl-5,6,7,8-tetrahydropterin ⇌ H(+) + 7,8-dihydroneopterin 3'-triphosphate(4-)  (intracellular)
   Genes: YN1551_RS13480

12. 7,8-dihydroneopterin 3'-triphosphate acetaldehyde-lyase (6-carboxy-5,6,7,8-tetrahydropterin and triphosphate-forming), EC 4.1.2.50
   H(+) + H2O + 7,8-dihydroneopterin 3'-triphosphate(4-) ⇌ 2 H(+) + 6-carboxy-5,6,7,8-tetrahydropterin + triphosphate(4-) + acetaldehyde  (intracellular)
   Genes: YN1551_RS13480

Genes: folE, YN1551_RS13480, moaA, moaC, YN1551_RS13375, queC, YN1551_RS06015, MetaCyc_GHVO_2914_MONOMER, MetaCyc_GHVO_1320_MONOMER

Subsystem: Folate biosynthesis